Phenylalanine, tyrosine and tryptophan biosynthesis in an organism or community that the file does not name
Subsystem of Aliivibrio_sp_A17_bc61_testmultiplegenomes (TheMEMOLab/SalmonMicrobialGenomeAtlas_SMGA), a genome-scale metabolic model of an organism or community that the file does not name. It holds 19 reactions and 18 genes.
The model file names no subsystems; reactions are grouped by the subsystem or pathway that their identifiers have in BiGG, VMH, KEGG or MetaCyc, so a group may be only a fragment of its pathway.

1. L arogenate NAD plus oxidoreductase (R_rxn00525), EC 1.3.1.43, 1.3.1.79
   NAD+ + L-Arogenate -> CO2 + NADH + L-Tyrosine  (cytosol)
   Genes: Aliivibrio_sp._A17_bc61__testmultiplegenomes.RAST.CDS.182

2. Phosphoenolpyruvate D erythrose 4 phosphate C 1 carboxyvinyltransferase phosphate hydrolysing 2 carboxy 2 oxoethyl forming (R_rxn01332), EC 2.5.1.54, 4.1.2.15
   H2O + Phosphoenolpyruvate + D-Erythrose 4-phosphate -> Phosphate + 2-Dehydro-3-deoxy-D-arabino-heptonate 7-phosphate  (cytosol)
   Genes: Aliivibrio_sp._A17_bc61__testmultiplegenomes.RAST.CDS.927 or Aliivibrio_sp._A17_bc61__testmultiplegenomes.RAST.CDS.3339 or Aliivibrio_sp._A17_bc61__testmultiplegenomes.RAST.CDS.181

3. 2 Dehydro 3 deoxy D arabino heptonate 7 phosphate phosphate lyase cyclyzing (R_rxn02212), EC 4.2.3.4
   2-Dehydro-3-deoxy-D-arabino-heptonate 7-phosphate -> Phosphate + 3-Dehydroquinate  (cytosol)
   Genes: Aliivibrio_sp._A17_bc61__testmultiplegenomes.RAST.CDS.2046

4. 3 Dehydroquinate hydro lyase (R_rxn02213), EC 4.2.1.10
   3-Dehydroquinate -> H2O + 3-Dehydroshikimate  (cytosol)
   Genes: Aliivibrio_sp._A17_bc61__testmultiplegenomes.RAST.CDS.2134

5. Shikimate NADP plus 3 oxidoreductase (R_rxn01740), EC 1.1.1.25, 1.1.1.282
   NADP+ + Shikimate <-> H+ + NADPH + 3-Dehydroshikimate  (cytosol)
   Genes: Aliivibrio_sp._A17_bc61__testmultiplegenomes.RAST.CDS.2277

6. ATP shikimate 3 phosphotransferase (R_rxn01739), EC 2.7.1.71
   ATP + Shikimate -> H+ + ADP + Shikimate 5-phosphate  (cytosol)
   Genes: Aliivibrio_sp._A17_bc61__testmultiplegenomes.RAST.CDS.2047

7. Phosphoenolpyruvate 3 phosphoshikimate 5 O 1 carboxyvinyl transferase (R_rxn02476), EC 2.5.1.19
   Phosphoenolpyruvate + Shikimate 5-phosphate <-> Phosphate + 5-O-(1-Carboxyvinyl)-3-phosphoshikimate  (cytosol)
   Genes: Aliivibrio_sp._A17_bc61__testmultiplegenomes.RAST.CDS.182 or Aliivibrio_sp._A17_bc61__testmultiplegenomes.RAST.CDS.1524

8. 5 O 1 Carboxyvinyl 3 phosphoshikimate phosphate lyase chorismate forming (R_rxn01255), EC 4.2.3.5
   5-O-(1-Carboxyvinyl)-3-phosphoshikimate -> Phosphate + Chorismate  (cytosol)
   Genes: Aliivibrio_sp._A17_bc61__testmultiplegenomes.RAST.CDS.1573

9. chorismate pyruvate lyase amino accepting anthranilate forming (R_rxn00726), EC 4.1.3.27
   Ammonium + Chorismate -> H2O + H+ + Pyruvate + Anthranilate  (cytosol)
   Genes: Aliivibrio_sp._A17_bc61__testmultiplegenomes.RAST.CDS.718 and Aliivibrio_sp._A17_bc61__testmultiplegenomes.RAST.CDS.719

10. N 5 Phospho D ribosylanthranilate pyrophosphate phosphoribosyl transferase (R_rxn00791), EC 2.4.2.18
   5-Phospho-alpha-D-ribose 1-diphosphate + Anthranilate -> H+ + Diphosphate + N-(5-Phospho-D-ribosyl)anthranilate  (cytosol)
   Genes: Aliivibrio_sp._A17_bc61__testmultiplegenomes.RAST.CDS.717

11. N 5 Phospho beta D ribosylanthranilate ketol isomerase (R_rxn02508), EC 5.3.1.24
   N-(5-Phospho-D-ribosyl)anthranilate <-> 1-(2-Carboxyphenylamino)-1-deoxy-D-ribulose 5-phosphate  (cytosol)
   Genes: Aliivibrio_sp._A17_bc61__testmultiplegenomes.RAST.CDS.716

12. 1 2 Carboxyphenylamino 1 deoxy D ribulose 5 phosphate carboxy lyasecyclizing (R_rxn02507), EC 4.1.1.48
   H+ + 1-(2-Carboxyphenylamino)-1-deoxy-D-ribulose 5-phosphate -> H2O + CO2 + C'-(3-Indolyl)-glycerol 3-phosphate  (cytosol)
   Genes: Aliivibrio_sp._A17_bc61__testmultiplegenomes.RAST.CDS.716

13. 1S 2R 1 C indol 3 ylglycerol 3 phosphate D glyceraldehyde 3 phosphate lyase (R_rxn01682), EC 4.1.2.8, 4.2.1.20
   C'-(3-Indolyl)-glycerol 3-phosphate <-> Indole + Glyceraldehyde 3-phosphate  (cytosol)
   Genes: (Aliivibrio_sp._A17_bc61__testmultiplegenomes.RAST.CDS.714 or Aliivibrio_sp._A17_bc61__testmultiplegenomes.RAST.CDS.713) and Aliivibrio_sp._A17_bc61__testmultiplegenomes.RAST.CDS.715

14. L serine hydro lyase adding indole L tryptophan forming (R_rxn00474), EC 4.2.1.122, 4.2.1.20
   L-Serine + Indole -> H2O + L-Tryptophan  (cytosol)
   Genes: Aliivibrio_sp._A17_bc61__testmultiplegenomes.RAST.CDS.715 and (Aliivibrio_sp._A17_bc61__testmultiplegenomes.RAST.CDS.713 or Aliivibrio_sp._A17_bc61__testmultiplegenomes.RAST.CDS.714)

15. Chorismate pyruvate lyase amino accepting (R_rxn00727), EC 4.1.3.27
   L-Glutamine + Chorismate -> H+ + Pyruvate + L-Glutamate + Anthranilate  (cytosol)
   Genes: Aliivibrio_sp._A17_bc61__testmultiplegenomes.RAST.CDS.719 and Aliivibrio_sp._A17_bc61__testmultiplegenomes.RAST.CDS.718

16. Chorismate pyruvatemutase (R_rxn01256), EC 5.4.99.5
   Chorismate -> Prephenate  (cytosol)
   Genes: (Aliivibrio_sp._A17_bc61__testmultiplegenomes.RAST.CDS.189 or Aliivibrio_sp._A17_bc61__testmultiplegenomes.RAST.CDS.182) or Aliivibrio_sp._A17_bc61__testmultiplegenomes.RAST.CDS.189

17. prephenate hydro lyase decarboxylating phenylpyruvate forming (R_rxn01000), EC 4.2.1.51, 4.2.1.91
   H+ + Prephenate -> H2O + CO2 + Phenylpyruvate  (cytosol)
   Genes: (Aliivibrio_sp._A17_bc61__testmultiplegenomes.RAST.CDS.182 or Aliivibrio_sp._A17_bc61__testmultiplegenomes.RAST.CDS.189) or Aliivibrio_sp._A17_bc61__testmultiplegenomes.RAST.CDS.189

18. Prephenate NAD plus oxidoreductasedecarboxylating (R_rxn01268), EC 1.3.1.12
   NAD+ + Prephenate -> CO2 + NADH + 3-(4-Hydroxyphenyl)pyruvate  (cytosol)
   Genes: Aliivibrio_sp._A17_bc61__testmultiplegenomes.RAST.CDS.182 or Aliivibrio_sp._A17_bc61__testmultiplegenomes.RAST.CDS.1524

19. Prephenate NADP plus oxidoreductasedecarboxylating (R_rxn01269), EC 1.3.1.13
   NADP+ + Prephenate -> CO2 + NADPH + 3-(4-Hydroxyphenyl)pyruvate  (cytosol)
   Genes: Aliivibrio_sp._A17_bc61__testmultiplegenomes.RAST.CDS.182

Genes: Aliivibrio_sp._A17_bc61__testmultiplegenomes.RAST.CDS.715, Aliivibrio_sp._A17_bc61__testmultiplegenomes.RAST.CDS.713, Aliivibrio_sp._A17_bc61__testmultiplegenomes.RAST.CDS.714, Aliivibrio_sp._A17_bc61__testmultiplegenomes.RAST.CDS.182, Aliivibrio_sp._A17_bc61__testmultiplegenomes.RAST.CDS.718, Aliivibrio_sp._A17_bc61__testmultiplegenomes.RAST.CDS.719, Aliivibrio_sp._A17_bc61__testmultiplegenomes.RAST.CDS.717, Aliivibrio_sp._A17_bc61__testmultiplegenomes.RAST.CDS.189, Aliivibrio_sp._A17_bc61__testmultiplegenomes.RAST.CDS.1573, Aliivibrio_sp._A17_bc61__testmultiplegenomes.RAST.CDS.1524, Aliivibrio_sp._A17_bc61__testmultiplegenomes.RAST.CDS.927, Aliivibrio_sp._A17_bc61__testmultiplegenomes.RAST.CDS.3339, Aliivibrio_sp._A17_bc61__testmultiplegenomes.RAST.CDS.181, Aliivibrio_sp._A17_bc61__testmultiplegenomes.RAST.CDS.2047, Aliivibrio_sp._A17_bc61__testmultiplegenomes.RAST.CDS.2277, Aliivibrio_sp._A17_bc61__testmultiplegenomes.RAST.CDS.2046, Aliivibrio_sp._A17_bc61__testmultiplegenomes.RAST.CDS.2134, Aliivibrio_sp._A17_bc61__testmultiplegenomes.RAST.CDS.716